One subsystem of AGORA2 Escherichia coli p0305293 12, a genome-scale metabolic model of Escherichia coli p0305293 12, version 2.01: 8 reactions and 10 genes.

1. Adenosine phosphosulfate reductase (Menaquinol), EC 1.8.4.8
   Menaquinol 8 + Phosphoadenosine phosphosulfate → 2 H+ + Menaquinone 8 + adenosine 3,5-bismonophosphate(4-) + Sulfite  (cytosol)
   Genes: 1116100.3.3333_12.peg

2. sulfite reductase (NADPH2), EC 1.8.1.2
   5 H+ + 3 NADPH + Sulfite → 3 H2O + Hydrogen sulfide + 3 NADP+  (cytosol)
   Genes: 1116100.3.3334_14.peg or 1116100.3.3335_15.peg

3. Thiosulfate Sulfurtransferase, EC 2.8.1.1
   hydrogen cyanide + thiosulfate(2-) ⇌ H+ + Sulfite + thiocyanate  (cytosol)
   Genes: ECP030529312_RS20690
   MetaNetX MNXR68599

4. Sulfate adenyltransferase, EC 2.7.7.4
   ATP + GTP + H2O + sulfate → 5-adenylyl sulfate(2-) + GDP + phosphate + Diphosphate  (cytosol)
   Genes: ECP030529312_RS16785 and ECP030529312_RS16780
   MetaNetX MNXR69878

5. Taurine dioxygenase, EC 1.14.11.17
   2-Oxoglutarate + O2 + Taurine → Aminoacetaldehyde + CO2 + H+ + Sulfite + Succinate  (cytosol)
   Genes: ECP030529312_RS03560
   MetaNetX MNXR69939

6. FMN-dependent monooxygenase taurine
   Reduced FMN + O2 + Taurine → Aminoacetaldehyde + FMN + H2O + H+ + Sulfite  (cytosol)
   Genes: ECP030529312_RS06830
   MetaNetX MNXR82821

7. AMP,sulfite:thioredoxin-disulfide oxidoreductase(adenosine-5-phosphosulfate-forming), EC 1.8.4.10
   H2O + Phosphoadenosine phosphosulfate + Reduced thioredoxin → AMP + 2 H+ + phosphate + Sulfite + Oxidized thioredoxin  (cytosol)
   Genes: unknown gene and ECP030529312_RS16840
   MetaNetX MNXR81713

8. Thioredoxin reductase (EC 1.8.1.9)
   H+ + NADPH + Oxidized thioredoxin ⇌ NADP+ + Reduced thioredoxin  (cytosol)
   Genes: ECP030529312_RS06590
   MetaNetX MNXR84310

Subsystem: Sulfur metabolism